Mergem of draft translated to metanetx (mergem v1.1.0) (natJimenez/eukaryo_methods), a genome-scale metabolic model of an organism or community that the file does not name: subsystems with one or two reactions (part 1 of 11)
The model file names no subsystems; reactions are grouped by the subsystem or pathway that their identifiers have in BiGG, VMH, KEGG or MetaCyc, so a group may be only a fragment of its pathway.

L-carnitine degradation III
- (S)-malate + NAD+ => pyruvate + CO2 + NADH in the cytosol. malate dehydrogenase (oxaloacetate-decarboxylating), encoded by gp_EGW__ZERO____FOUR____FOUR____THREE____THREE______FOUR____SIX______ONE__ or gp_EGV__NINE____EIGHT____NINE____NINE____FOUR______FOUR____SIX______ONE__ or gp_EGV__NINE____FOUR____FIVE____ONE____FOUR______FOUR____SIX______ONE__ or gp_EGW__ZERO____NINE____NINE____SEVEN____TWO______FOUR____SIX______ONE__ or gp_EGW__ZERO____FIVE____NINE____ZERO____SEVEN______FOUR____SIX______ONE__.

L-malate degradation II
- (S)-malate + NAD+ => pyruvate + CO2 + NADH in the cytosol. malate dehydrogenase (oxaloacetate-decarboxylating), encoded by gp_EGW__ZERO____FOUR____FOUR____THREE____THREE______FOUR____SIX______ONE__ or gp_EGV__NINE____EIGHT____NINE____NINE____FOUR______FOUR____SIX______ONE__ or gp_EGV__NINE____FOUR____FIVE____ONE____FOUR______FOUR____SIX______ONE__ or gp_EGW__ZERO____NINE____NINE____SEVEN____TWO______FOUR____SIX______ONE__ or gp_EGW__ZERO____FIVE____NINE____ZERO____SEVEN______FOUR____SIX______ONE__.

glycerol-3-phosphate shuttle
- glycerone phosphate + NADH + H+ => sn-glycerol 3-phosphate + NAD+ in the cytosol. glycerol-3-phosphate dehydrogenase, encoded by gp_EGV__NINE____THREE____SIX____ZERO____FIVE______FOUR____SIX______ONE__ or gp_EGV__NINE____FOUR____FOUR____FIVE____NINE______FOUR____SIX______ONE__ or gp_EGV__NINE____ONE____SEVEN____SEVEN____SEVEN______FOUR____SIX______ONE__.
- an electron-transfer quinone + sn-glycerol 3-phosphate => glycerone phosphate + an electron-transfer quinol in the cytosol. glycerol-3-phosphate dehydrogenase (quinone), encoded by gp_EGV__NINE____THREE____SIX____ZERO____FIVE______FOUR____SIX______ONE__ or gp_EGV__NINE____FOUR____FOUR____FIVE____NINE______FOUR____SIX______ONE__ or gp_EGW__ZERO____FIVE____SEVEN____ZERO____ONE______FOUR____SIX______ONE__ or gp_EGV__NINE____ONE____SEVEN____SEVEN____SEVEN______FOUR____SIX______ONE__.

ammonia oxidation IV (autotrophic ammonia oxidizers)
- 2 an oxidized c-type cytochrome [extracellular] + an ubiquinol [cytosol] <=> 2 H+ [extracellular] + a ubiquinone [cytosol] + 2 a reduced c-type cytochrome [extracellular]. ubiquinol-cytochrome-c reductase, encoded by gp_EGV__NINE____NINE____TWO____THREE____ZERO______FOUR____SIX______ONE__ or gp_EGW__ONE____FOUR____ZERO____FOUR____SEVEN______FOUR____SIX______ONE__ or gp_EGW__ZERO____ONE____SEVEN____ONE____EIGHT______FOUR____SIX______ONE__ or gp_EGV__NINE____NINE____FIVE____ONE____FOUR______FOUR____SIX______ONE__ or gp_EGV__NINE____SEVEN____ZERO____ZERO____NINE______FOUR____SIX______ONE__ or gp_EGV__NINE____TWO____ONE____THREE____TWO______FOUR____SIX______ONE__ or gp_EGW__ZERO____FIVE____SIX____SEVEN____EIGHT______FOUR____SIX______ONE__ or gp_EGW__ONE____TWO____THREE____ZERO____TWO______FOUR____SIX______ONE__ or gp_EGV__NINE____FOUR____FIVE____SEVEN____THREE______FOUR____SIX______ONE__.

2-nitrobenzoate degradation I
- 3-hydroxyanthranilate + oxygen => H+ + 2-amino-3-carboxymuconate-6-semialdehyde in the cytosol. 3-hydroxyanthranilate 3,4-dioxygenase, encoded by gp_EGW__ZERO____THREE____ONE____EIGHT____THREE______FOUR____SIX______ONE__.
- 2-amino-3-carboxymuconate-6-semialdehyde + H+ => (2Z,4E)-2-amino-6-oxohexa-2,4-dienoate + CO2 in the cytosol. 2-amino-3-carboxymuconate-6-semialdehyde decarboxylase, encoded by gp_EGW__ZERO____ZERO____NINE____FOUR____ZERO______FOUR____SIX______ONE__.

L-tryptophan degradation XII (Geobacillus)
- 3-hydroxyanthranilate + oxygen => H+ + 2-amino-3-carboxymuconate-6-semialdehyde in the cytosol. 3-hydroxyanthranilate 3,4-dioxygenase, encoded by gp_EGW__ZERO____THREE____ONE____EIGHT____THREE______FOUR____SIX______ONE__.

gamma-butyrobetaine degradation
- γ-butyrobetaine + 2-oxoglutarate + oxygen => L-carnitine + succinate + CO2 in the cytosol. γ-butyrobetaine dioxygenase, encoded by gp_EGV__NINE____TWO____ONE____ONE____TWO______FOUR____SIX______ONE__.

CMP-N-glycoloylneuraminate biosynthesis
- 2 a ferrocytochrome b5 + CMP-N-acetyl-β-neuraminate + oxygen + 2 H+ => 2 a ferricytochrome b5 + CMP-N-glycoloyl-β-neuraminate + H2O in the cytosol. N-acetylneuraminate monooxygenase, encoded by gp_EGV__NINE____FOUR____THREE____ZERO____SIX______FOUR____SIX______ONE__.

oleate biosynthesis II (animals and fungi)
- stearoyl-CoA + 2 a ferrocytochrome b5 + oxygen + 2 H+ => oleoyl-CoA + 2 a ferricytochrome b5 + 2 H2O in the cytosol. stearoyl-CoA 9-desaturase, encoded by gp_EGW__ZERO____THREE____EIGHT____EIGHT____EIGHT______FOUR____SIX______ONE__ or gp_EGW__ZERO____THREE____EIGHT____EIGHT____SIX______FOUR____SIX______ONE__ or gp_EGW__ZERO____THREE____EIGHT____EIGHT____SEVEN______FOUR____SIX______ONE__ or gp_EGW__ZERO____FIVE____NINE____FIVE____TWO______FOUR____SIX______ONE__ or gp_EGW__ZERO____THREE____EIGHT____EIGHT____FIVE______FOUR____SIX______ONE__ or gp_EGW__ONE____TWO____NINE____ONE____SIX______FOUR____SIX______ONE__ or gp_EGW__ONE____TWO____NINE____THREE____SEVEN______FOUR____SIX______ONE__ or gp_EGW__ZERO____THREE____EIGHT____EIGHT____NINE______FOUR____SIX______ONE__ or gp_EGW__ZERO____THREE____EIGHT____NINE____ZERO______FOUR____SIX______ONE__.
- oleoyl-CoA + H2O => H+ + oleate + coenzyme A in the cytosol. palmitoyl-CoA hydrolase, encoded by gp_EGW__ONE____ZERO____EIGHT____FIVE____TWO______FOUR____SIX______ONE__ or gp_EGW__ZERO____THREE____THREE____FIVE____TWO______FOUR____SIX______ONE__ or gp_EGV__NINE____EIGHT____THREE____ONE____THREE______FOUR____SIX______ONE__ or gp_EGW__ONE____ZERO____SEVEN____FIVE____THREE______FOUR____SIX______ONE__ or gp_EGW__ZERO____ONE____SIX____THREE____SEVEN______FOUR____SIX______ONE__ or gp_EGW__ZERO____ONE____SIX____THREE____FOUR______FOUR____SIX______ONE__ or gp_EGV__NINE____SEVEN____SIX____NINE____ONE______FOUR____SIX______ONE__ or gp_EGW__ZERO____ONE____FIVE____NINE____NINE______FOUR____SIX______ONE__ or gp_EGW__ZERO____ONE____SIX____THREE____TWO______FOUR____SIX______ONE__ or gp_EGV__NINE____TWO____FIVE____EIGHT____NINE______FOUR____SIX______ONE__ or gp_EGW__ZERO____ONE____SIX____THREE____SIX______FOUR____SIX______ONE__ or gp_EGW__ZERO____ONE____SIX____THREE____ONE______FOUR____SIX______ONE__ or gp_EGW__ZERO____ONE____SIX____THREE____EIGHT______FOUR____SIX______ONE__ or gp_EGV__NINE____SEVEN____THREE____FOUR____ONE______FOUR____SIX______ONE__ or gp_EGW__ONE____FIVE____ONE____SEVEN____THREE______FOUR____SIX______ONE__ or gp_EGW__ZERO____ONE____SIX____THREE____FIVE______FOUR____SIX______ONE__ or gp_EGW__ZERO____ONE____FIVE____NINE____EIGHT______FOUR____SIX______ONE__ or gp_EGW__ZERO____NINE____THREE____NINE____SEVEN______FOUR____SIX______ONE__.

gamma-linolenate biosynthesis II (animals)
- linoleate + coenzyme A + ATP => linoleoyl-CoA + diphosphate + AMP in the cytosol. long-chain fatty acid-CoA ligase, encoded by gp_EGV__NINE____SEVEN____FOUR____SEVEN____SEVEN______FOUR____SIX______ONE__ or gp_EGV__NINE____FOUR____EIGHT____FIVE____ZERO______FOUR____SIX______ONE__ or gp_EGW__ZERO____FOUR____NINE____NINE____SIX______FOUR____SIX______ONE__ or gp_EGW__ONE____THREE____EIGHT____ZERO____FIVE______FOUR____SIX______ONE__ or gp_EGW__ZERO____THREE____SEVEN____FOUR____NINE______FOUR____SIX______ONE__ or gp_EGW__ONE____THREE____ZERO____FIVE____EIGHT______FOUR____SIX______ONE__ or gp_EGW__ZERO____FOUR____EIGHT____TWO____EIGHT______FOUR____SIX______ONE__ or gp_EGV__NINE____SEVEN____FOUR____SEVEN____NINE______FOUR____SIX______ONE__ or gp_EGW__ZERO____ZERO____ONE____EIGHT____ZERO______FOUR____SIX______ONE__ or gp_EGV__NINE____TWO____ZERO____SEVEN____FIVE______FOUR____SIX______ONE__ or gp_EGV__NINE____EIGHT____ONE____THREE____FIVE______FOUR____SIX______ONE__ or gp_EGV__NINE____THREE____SEVEN____THREE____SEVEN______FOUR____SIX______ONE__ or gp_EGW__ZERO____NINE____SEVEN____NINE____TWO______FOUR____SIX______ONE__ or gp_EGW__ZERO____NINE____SEVEN____NINE____ONE______FOUR____SIX______ONE__ or gp_EGW__ZERO____SIX____SEVEN____SIX____FOUR______FOUR____SIX______ONE__.
- linoleoyl-CoA + oxygen + 2 a ferrocytochrome b5 + 2 H+ => γ-linolenoyl-CoA + 2 H2O + 2 a ferricytochrome b5 in the cytosol. linoleoyl-CoA 6-desaturase, encoded by gp_EGW__ONE____ONE____SEVEN____FIVE____TWO______FOUR____SIX______ONE__ or gp_EGW__ZERO____ONE____FIVE____TWO____NINE______FOUR____SIX______ONE__ or gp_EGW__ONE____TWO____NINE____THREE____SEVEN______FOUR____SIX______ONE__ or gp_EGW__ONE____FOUR____FOUR____ZERO____THREE______FOUR____SIX______ONE__.

photosynthesis light reactions
- NADP+ + H+ + 2 a reduced ferredoxin [iron-sulfur] cluster <=> 2 an oxidized ferredoxin [iron-sulfur] cluster + NADPH in the extracellular. ferredoxin-NADP+ reductase, encoded by gp_EGV__NINE____TWO____THREE____SEVEN____THREE______FOUR____SIX______ONE__.

2,4-dinitrotoluene degradation
- methylmalonate semialdehyde + coenzyme A + NAD+ + H2O => propanoyl-CoA + hydrogencarbonate + NADH + H+ in the cytosol. methylmalonate-semialdehyde dehydrogenase, encoded by gp_EGW__ZERO____ONE____SIX____FIVE____THREE______FOUR____SIX______ONE__.

arsenic detoxification (mammals)
- 2 glutathione + methylarsonate => glutathione disulfide + methylarsonite in the cytosol. methylarsonate reductase, encoded by gp_EGV__NINE____SIX____NINE____ZERO____FOUR______FOUR____SIX______ONE__ or gp_EGW__ONE____THREE____SEVEN____FIVE____ONE______FOUR____SIX______ONE__.

butanol and isobutanol biosynthesis (engineered)
- glycine + H2O + oxygen => glyoxylate + ammonium + hydrogen peroxide in the cytosol. glycine oxidase, encoded by gp_EGW__ONE____ZERO____SIX____TWO____SIX______FOUR____SIX______ONE__.

cobalamin salvage (eukaryotic)
- 2 cyanocob(III)alamin + 2 a [cyanocobalamin reductase CblC] + NADPH + H+ => 2 cob(II)alamin-[cyanocobalamin reductase CblC] + 2 hydrogen cyanide + NADP+ in the cytosol. cyanocobalamin reductase (cyanide-eliminating), encoded by gp_EGV__NINE____FOUR____FIVE____NINE____FOUR______FOUR____SIX______ONE__.
- 2 S-adenosyl-L-methionine + 2 cob(II)alamin-[methionine synthase] + NADPH => 2 methylcob(III)alamin-[methionine synthase] + 2 S-adenosyl-L-homocysteine + NADP+ + H+ in the cytosol. methionine synthase reductase, encoded by gp_EGW__ZERO____TWO____ZERO____SIX____FIVE______FOUR____SIX______ONE__.

ascorbate glutathione cycle
- L-dehydro-ascorbate + 2 glutathione => glutathione disulfide + H+ + L-ascorbate in the cytosol. glutathione dehydrogenase (ascorbate), encoded by gp_EGV__NINE____SIX____NINE____ZERO____FOUR______FOUR____SIX______ONE__ or gp_EGW__ONE____THREE____SEVEN____FOUR____NINE______FOUR____SIX______ONE__ or gp_EGW__ONE____THREE____SEVEN____FIVE____ONE______FOUR____SIX______ONE__.

ascorbate recycling (cytosolic)
- L-dehydro-ascorbate + 2 glutathione => glutathione disulfide + H+ + L-ascorbate in the cytosol. glutathione dehydrogenase (ascorbate), encoded by gp_EGV__NINE____SIX____NINE____ZERO____FOUR______FOUR____SIX______ONE__ or gp_EGW__ONE____THREE____SEVEN____FOUR____NINE______FOUR____SIX______ONE__ or gp_EGW__ONE____THREE____SEVEN____FIVE____ONE______FOUR____SIX______ONE__.

L-lysine degradation II (L-pipecolate pathway)
- 2-oxoadipate + NAD+ + coenzyme A => CO2 + NADH + glutaryl-CoA in the cytosol. oxoglutarate dehydrogenase (NAD+), encoded by gp_EGW__ZERO____EIGHT____SIX____THREE____FOUR______FOUR____SIX______ONE__.
- L-pipecolate + oxygen => H+ + 1-piperideine 6-carboxylate + hydrogen peroxide in the cytosol. pipecolate oxidase, encoded by gp_EGW__ONE____FOUR____NINE____EIGHT____FIVE______FOUR____SIX______ONE__.

2-amino-3-carboxymuconate semialdehyde degradation to glutaryl-CoA
- 2-oxoadipate + NAD+ + coenzyme A => CO2 + NADH + glutaryl-CoA in the cytosol. oxoglutarate dehydrogenase (NAD+), encoded by gp_EGW__ZERO____EIGHT____SIX____THREE____FOUR______FOUR____SIX______ONE__.
- 2-amino-3-carboxymuconate-6-semialdehyde + H+ => (2Z,4E)-2-amino-6-oxohexa-2,4-dienoate + CO2 in the cytosol. 2-amino-3-carboxymuconate-6-semialdehyde decarboxylase, encoded by gp_EGW__ZERO____ZERO____NINE____FOUR____ZERO______FOUR____SIX______ONE__.

2-methylcitrate cycle I
- (2S,3S)-2-methylcitrate <=> cis-2-methylaconitate + H2O in the cytosol. 2-methylcitrate dehydratase, encoded by gp_EGW__ZERO____TWO____ONE____THREE____SIX______FOUR____SIX______ONE__.

ubiquinol-8 biosynthesis (prokaryotic)
- S-adenosyl-L-methionine + 2-methoxy-6-all trans-octaprenyl-1,4-benzoquinol => S-adenosyl-L-homocysteine + 6-methoxy-3-methyl-2-all-trans-octaprenyl-1,4-benzoquinol + H+ in the cytosol. 2-octaprenyl-6-methoxy-1,4-benzoquinol methylase, encoded by gp_EGW__ONE____ZERO____FIVE____EIGHT____NINE______FOUR____SIX______ONE__.
- all-trans-octaprenyl diphosphate + 4-hydroxybenzoate => 3-octaprenyl-4-hydroxybenzoate + diphosphate in the cytosol. 4-hydroxybenzoate octaprenyltransferase, encoded by gp_EGV__NINE____EIGHT____NINE____ONE____THREE______FOUR____SIX______ONE__.

ubiquinol-8 biosynthesis (eukaryotic)
- S-adenosyl-L-methionine + 2-methoxy-6-all trans-octaprenyl-1,4-benzoquinol => S-adenosyl-L-homocysteine + 6-methoxy-3-methyl-2-all-trans-octaprenyl-1,4-benzoquinol + H+ in the cytosol. 2-octaprenyl-6-methoxy-1,4-benzoquinol methylase, encoded by gp_EGW__ONE____ZERO____FIVE____EIGHT____NINE______FOUR____SIX______ONE__.
- all-trans-octaprenyl diphosphate + 4-hydroxybenzoate => 3-octaprenyl-4-hydroxybenzoate + diphosphate in the cytosol. 4-hydroxybenzoate octaprenyltransferase, encoded by gp_EGV__NINE____EIGHT____NINE____ONE____THREE______FOUR____SIX______ONE__.

glycine betaine degradation II (mammalian)
- L-homocysteine + glycine betaine => L-methionine + N,N-dimethylglycine in the cytosol. betaine--homocysteine S-methyltransferase, encoded by gp_EGW__ZERO____FOUR____TWO____ONE____SEVEN______FOUR____SIX______ONE__.
- L-serine + a tetrahydrofolate <=> glycine + a 5,10-methylenetetrahydrofolate + H2O in the cytosol. 5,10-methylenetetrahydrofolate:glycine hydroxymethyltransferase, encoded by gp_EGW__ZERO____ONE____TWO____SEVEN____NINE______FOUR____SIX______ONE__ or gp_EGW__ZERO____TWO____TWO____SIX____SEVEN______FOUR____SIX______ONE__.

mRNA capping II
- S-adenosyl-L-methionine + a 5'-(N7-methyl 5'-triphosphoguanosine)-(purine-ribonucleotide)-[mRNA] => a 5'-(N7-methyl 5'-triphosphoguanosine)-(2'-O-methyl-purine-ribonucleotide)-[mRNA] + S-adenosyl-L-homocysteine + H+ in the cytosol. mRNA (nucleoside-2'-O-)-methyltransferase, encoded by gp_EGW__ONE____TWO____ONE____ONE____TWO______FOUR____SIX______ONE__ or gp_EGW__ZERO____FOUR____ONE____TWO____THREE______FOUR____SIX______ONE__.
- S-adenosyl-L-methionine + a 5'-(N7-methyl 5'-triphosphoguanosine)-(2'-O-methyl-purine-ribonucleotide)-[mRNA] => S-adenosyl-L-homocysteine + a 5'-(N7-methyl 5'-triphosphoguanosine)-(2'-O-methyl-purine-ribonucleotide)-(2'-O-methyl-nucleotide)-[mRNA] + H+ in the cytosol. methyltransferase cap2, encoded by gp_EGW__ZERO____FOUR____ONE____TWO____THREE______FOUR____SIX______ONE__.

phosphatidylcholine biosynthesis III
- S-adenosyl-L-methionine + a phosphatidyl-N-methylethanolamine => a phosphatidyl-N-dimethylethanolamine + H+ + S-adenosyl-L-homocysteine in the cytosol. phosphatidyl-N-methylethanolamine N-methyltransferase, encoded by gp_EGV__NINE____EIGHT____NINE____FIVE____THREE______FOUR____SIX______ONE__.
- S-adenosyl-L-methionine + a phosphatidyl-N-dimethylethanolamine => H+ + a phosphatidylcholine + S-adenosyl-L-homocysteine in the cytosol. phosphatidyl-N-dimethylethanolamine N-methyltransferase, encoded by gp_EGV__NINE____EIGHT____NINE____FIVE____THREE______FOUR____SIX______ONE__.

phosphatidylcholine biosynthesis VII
- an acyl-CoA + a 1-acyl-sn-glycero-3-phosphocholine <=> a phosphatidylcholine + coenzyme A in the cytosol. 1-acylglycerophosphocholine O-acyltransferase, encoded by gp_EGW__ZERO____SEVEN____NINE____FIVE____EIGHT______FOUR____SIX______ONE__ or gp_EGW__ONE____TWO____NINE____ZERO____FOUR______FOUR____SIX______ONE__ or gp_EGV__NINE____THREE____ONE____SIX____FIVE______FOUR____SIX______ONE__ or gp_EGV__NINE____EIGHT____FIVE____FIVE____SIX______FOUR____SIX______ONE__ or gp_EGW__ONE____ONE____THREE____SEVEN____THREE______FOUR____SIX______ONE__ or gp_EGV__NINE____TWO____ZERO____ONE____SIX______FOUR____SIX______ONE__.

wax esters biosynthesis II
- a long-chain fatty acid + coenzyme A + ATP => a long-chain acyl-CoA + diphosphate + AMP in the cytosol. Long-chain-fatty-acid--CoA ligase, encoded by gp_EGV__NINE____SEVEN____FOUR____SEVEN____SEVEN______FOUR____SIX______ONE__ or gp_EGV__NINE____FOUR____EIGHT____FIVE____ZERO______FOUR____SIX______ONE__ or gp_EGW__ZERO____FOUR____NINE____NINE____SIX______FOUR____SIX______ONE__ or gp_EGW__ONE____THREE____EIGHT____ZERO____FIVE______FOUR____SIX______ONE__ or gp_EGW__ZERO____THREE____SEVEN____FOUR____NINE______FOUR____SIX______ONE__ or gp_EGW__ZERO____FOUR____EIGHT____TWO____EIGHT______FOUR____SIX______ONE__ or gp_EGW__ONE____THREE____ZERO____FIVE____EIGHT______FOUR____SIX______ONE__ or gp_EGV__NINE____SEVEN____FOUR____SEVEN____NINE______FOUR____SIX______ONE__ or gp_EGW__ZERO____NINE____SEVEN____NINE____TWO______FOUR____SIX______ONE__ or gp_EGV__NINE____TWO____ZERO____SEVEN____FIVE______FOUR____SIX______ONE__ or gp_EGV__NINE____EIGHT____ONE____THREE____FIVE______FOUR____SIX______ONE__ or gp_EGV__NINE____THREE____SEVEN____THREE____SEVEN______FOUR____SIX______ONE__ or gp_EGW__ZERO____ZERO____ONE____EIGHT____ZERO______FOUR____SIX______ONE__ or gp_EGW__ZERO____NINE____SEVEN____NINE____ONE______FOUR____SIX______ONE__ or gp_EGW__ZERO____SIX____SEVEN____SIX____FOUR______FOUR____SIX______ONE__.
- a long-chain acyl-CoA + a long-chain alcohol => coenzyme A + a long-chain alcohol--long-chain acyl wax ester in the cytosol. long-chain-alcohol O-fatty-acyltransferase, encoded by gp_EGV__NINE____TWO____SEVEN____ZERO____EIGHT______FOUR____SIX______ONE__ or gp_EGV__NINE____TWO____THREE____ONE____EIGHT______FOUR____SIX______ONE__ or gp_EGV__NINE____NINE____TWO____FIVE____THREE______FOUR____SIX______ONE__ or gp_EGV__NINE____SIX____NINE____EIGHT____TWO______FOUR____SIX______ONE__.

wax esters biosynthesis I
- a long-chain acyl-CoA + 2 NADPH + 2 H+ => a long-chain alcohol + coenzyme A + 2 NADP+ in the cytosol. fatty acyl reductase, encoded by gp_EGW__ZERO____FOUR____SIX____ONE____ZERO______FOUR____SIX______ONE__ or gp_EGV__NINE____ONE____FIVE____THREE____TWO______FOUR____SIX______ONE__ or gp_EGV__NINE____ONE____FIVE____SIX____TWO______FOUR____SIX______ONE__ or gp_EGW__ONE____FOUR____FIVE____ONE____THREE______FOUR____SIX______ONE__ or gp_EGW__ONE____FIVE____ZERO____THREE____NINE______FOUR____SIX______ONE__.
- a long-chain acyl-CoA + a long-chain alcohol => coenzyme A + a long-chain alcohol--long-chain acyl wax ester in the cytosol. long-chain-alcohol O-fatty-acyltransferase, encoded by gp_EGV__NINE____TWO____SEVEN____ZERO____EIGHT______FOUR____SIX______ONE__ or gp_EGV__NINE____TWO____THREE____ONE____EIGHT______FOUR____SIX______ONE__ or gp_EGV__NINE____NINE____TWO____FIVE____THREE______FOUR____SIX______ONE__ or gp_EGV__NINE____SIX____NINE____EIGHT____TWO______FOUR____SIX______ONE__.

protein O-mannosylation I (yeast)
- a dolichyl β-D-mannosyl phosphate + a [protein] Ser/Thr => a dolichyl phosphate + a 3-O-(α-D-mannosyl)-(Ser/Thr)-[protein] + H+ in the cytosol. dolichyl-phosphate-mannose—protein mannosyltransferase, encoded by gp_EGW__ZERO____FIVE____NINE____THREE____ONE______FOUR____SIX______ONE__ or gp_EGW__ONE____ONE____EIGHT____TWO____THREE______FOUR____SIX______ONE__ or gp_EGW__ZERO____NINE____FIVE____SEVEN____EIGHT______FOUR____SIX______ONE__.

protein O-mannosylation II (mammals, core M1 and core M2)
- a dolichyl β-D-mannosyl phosphate + a [protein] Ser/Thr => a dolichyl phosphate + a 3-O-(α-D-mannosyl)-(Ser/Thr)-[protein] + H+ in the cytosol. dolichyl-phosphate-mannose—protein mannosyltransferase, encoded by gp_EGW__ZERO____FIVE____NINE____THREE____ONE______FOUR____SIX______ONE__ or gp_EGW__ONE____ONE____EIGHT____TWO____THREE______FOUR____SIX______ONE__ or gp_EGW__ZERO____NINE____FIVE____SEVEN____EIGHT______FOUR____SIX______ONE__.

NAD biosynthesis III (from nicotinamide)
- nicotinamide + 5-phospho-α-D-ribose 1-diphosphate + H+ => β-nicotinamide D-ribonucleotide + diphosphate in the cytosol. nicotinamide phosphoribosyltransferase, encoded by gp_EGW__ZERO____SEVEN____ONE____TWO____SEVEN______FOUR____SIX______ONE__.
- H+ + β-nicotinamide D-ribonucleotide + ATP => NAD+ + diphosphate in the cytosol. nicotinamide-nucleotide adenylyltransferase, encoded by gp_EGW__ZERO____ZERO____FOUR____SIX____EIGHT______FOUR____SIX______ONE__ or gp_EGW__ZERO____EIGHT____SEVEN____ZERO____FOUR______FOUR____SIX______ONE__ or gp_EGW__ZERO____ZERO____FOUR____SIX____NINE______FOUR____SIX______ONE__ or gp_EGV__NINE____NINE____SEVEN____THREE____EIGHT______FOUR____SIX______ONE__ or gp_EGW__ZERO____SIX____FIVE____TWO____NINE______FOUR____SIX______ONE__.

plastoquinol-9 biosynthesis II
- all-trans-nonaprenyl diphosphate + 4-hydroxybenzoate => 3-nonaprenyl-4-hydroxybenzoate + diphosphate in the cytosol. 4-hydroxybenzoate-nonaprenyl transferase, encoded by gp_EGV__NINE____EIGHT____NINE____ONE____THREE______FOUR____SIX______ONE__.

beta-alanine degradation II
- 3-oxopropanoate + L-alanine <=> β-alanine + pyruvate in the cytosol. beta-alanine-pyruvate transaminase, encoded by gp_EGV__NINE____TWO____THREE____ONE____ONE______FOUR____SIX______ONE__.
- 3-oxopropanoate + coenzyme A + NAD+ => acetyl-CoA + CO2 + NADH in the cytosol. malonate semialdehyde dehydrogenase, encoded by gp_EGW__ZERO____ONE____SIX____FIVE____THREE______FOUR____SIX______ONE__.

NAD salvage pathway IV (from nicotinamide riboside)
- 1-(β-D ribofuranosyl)nicotinamide + ATP => H+ + β-nicotinamide D-ribonucleotide + ADP in the cytosol. ribosylnicotinamide kinase, encoded by gp_EGW__ZERO____THREE____ONE____THREE____THREE______FOUR____SIX______ONE__.
- H+ + β-nicotinamide D-ribonucleotide + ATP => NAD+ + diphosphate in the cytosol. nicotinamide-nucleotide adenylyltransferase, encoded by gp_EGW__ZERO____ZERO____FOUR____SIX____EIGHT______FOUR____SIX______ONE__ or gp_EGW__ZERO____EIGHT____SEVEN____ZERO____FOUR______FOUR____SIX______ONE__ or gp_EGW__ZERO____ZERO____FOUR____SIX____NINE______FOUR____SIX______ONE__ or gp_EGV__NINE____NINE____SEVEN____THREE____EIGHT______FOUR____SIX______ONE__ or gp_EGW__ZERO____SIX____FIVE____TWO____NINE______FOUR____SIX______ONE__.

cell-surface glycoconjugate-linked phosphocholine biosynthesis
- choline + ATP => H+ + phosphocholine + ADP in the cytosol. choline kinase, encoded by gp_EGW__ONE____TWO____THREE____SIX____ZERO______FOUR____SIX______ONE__ or gp_EGV__NINE____SEVEN____EIGHT____SEVEN____ZERO______FOUR____SIX______ONE__ or gp_EGW__ZERO____TWO____TWO____FOUR____ZERO______FOUR____SIX______ONE__ or gp_EGW__ONE____FOUR____ZERO____FOUR____TWO______FOUR____SIX______ONE__ or gp_EGW__ONE____THREE____SEVEN____SEVEN____NINE______FOUR____SIX______ONE__ or gp_EGW__ONE____THREE____SEVEN____EIGHT____ZERO______FOUR____SIX______ONE__.
- CTP + phosphocholine + H+ => CDP-choline + diphosphate in the cytosol. CTP:phosphocholine cytidylyltransferase, encoded by gp_EGW__ONE____FOUR____ONE____ZERO____SIX______FOUR____SIX______ONE__ or gp_EGV__NINE____SIX____THREE____EIGHT____SIX______FOUR____SIX______ONE__ or gp_EGV__NINE____SIX____TWO____FIVE____EIGHT______FOUR____SIX______ONE__ or gp_EGV__NINE____SIX____TWO____FIVE____NINE______FOUR____SIX______ONE__.

phosphatidylcholine biosynthesis II
- CTP + phosphocholine + H+ => CDP-choline + diphosphate in the cytosol. CTP:phosphocholine cytidylyltransferase, encoded by gp_EGW__ONE____FOUR____ONE____ZERO____SIX______FOUR____SIX______ONE__ or gp_EGV__NINE____SIX____THREE____EIGHT____SIX______FOUR____SIX______ONE__ or gp_EGV__NINE____SIX____TWO____FIVE____EIGHT______FOUR____SIX______ONE__ or gp_EGV__NINE____SIX____TWO____FIVE____NINE______FOUR____SIX______ONE__.
- a 1,2-diacyl-sn-glycerol + CDP-choline <=> a phosphatidylcholine + CMP + H+ in the cytosol. diacylglycerol cholinephosphotransferase, encoded by gp_EGV__NINE____THREE____THREE____ONE____THREE______FOUR____SIX______ONE__ or gp_EGW__ZERO____THREE____FIVE____THREE____SIX______FOUR____SIX______ONE__ or gp_EGW__ZERO____TWO____FOUR____SEVEN____TWO______FOUR____SIX______ONE__.

GDP-L-fucose biosynthesis II (from L-fucose)
- L-fucopyranose + ATP => β-L-fucose 1-phosphate + ADP + H+ in the cytosol. L-fucokinase, encoded by gp_EGW__ZERO____FOUR____ONE____ONE____SIX______FOUR____SIX______ONE__.
- β-L-fucose 1-phosphate + GTP + H+ => GDP-β-L-fucose + diphosphate in the cytosol. GDP-L-fucose pyrophosphorylase, encoded by gp_EGW__ZERO____FIVE____NINE____EIGHT____ONE______FOUR____SIX______ONE__ or gp_EGW__ZERO____FIVE____NINE____EIGHT____TWO______FOUR____SIX______ONE__ or gp_EGW__ZERO____FIVE____NINE____EIGHT____ZERO______FOUR____SIX______ONE__.

alpha-dystroglycan glycosylation
- CTP + D-ribitol 5-phosphate + H+ => CDP-ribitol + diphosphate in the cytosol. D-ribitol-5-phosphate cytidylyltransferase, encoded by gp_EGW__ZERO____EIGHT____ONE____FIVE____THREE______FOUR____SIX______ONE__.

poly(ribitol phosphate) wall teichoic acid biosynthesis I (B. subtilis)
- CTP + D-ribitol 5-phosphate + H+ => CDP-ribitol + diphosphate in the cytosol. D-ribitol-5-phosphate cytidylyltransferase, encoded by gp_EGW__ZERO____EIGHT____ONE____FIVE____THREE______FOUR____SIX______ONE__.
- UDP-N-acetyl-α-D-glucosamine <=> UDP-N-acetyl-α-D-mannosamine in the cytosol. UDP-N-acetylglucosamine 2-epimerase, encoded by gp_EGW__ZERO____NINE____NINE____THREE____THREE______FOUR____SIX______ONE__.

poly(ribitol phosphate) wall teichoic acid biosynthesis II (S. aureus)
- CTP + D-ribitol 5-phosphate + H+ => CDP-ribitol + diphosphate in the cytosol. D-ribitol-5-phosphate cytidylyltransferase, encoded by gp_EGW__ZERO____EIGHT____ONE____FIVE____THREE______FOUR____SIX______ONE__.
- UDP-N-acetyl-α-D-glucosamine <=> UDP-N-acetyl-α-D-mannosamine in the cytosol. UDP-N-acetylglucosamine 2-epimerase, encoded by gp_EGW__ZERO____NINE____NINE____THREE____THREE______FOUR____SIX______ONE__.

phosphatidylinositol biosynthesis II (eukaryotes)
- a CDP-diacylglycerol + myo-inositol => a 1-phosphatidyl-1D-myo-inositol + CMP + H+ in the cytosol. phosphatidylinositol synthase, encoded by gp_EGW__ZERO____NINE____EIGHT____SEVEN____NINE______FOUR____SIX______ONE__ or gp_EGW__ZERO____NINE____EIGHT____EIGHT____TWO______FOUR____SIX______ONE__.

L-selenocysteine biosynthesis I (bacteria)
- H2O + selenide + ATP => selenophosphate + phosphate + AMP in the cytosol. selenide, water dikinase, encoded by gp_EGV__NINE____FIVE____FOUR____FOUR____ZERO______FOUR____SIX______ONE__ or gp_EGW__ONE____THREE____SIX____ZERO____EIGHT______FOUR____SIX______ONE__.
- a tRNAsec + L-serine + ATP => an L-seryl-[tRNAsec] + diphosphate + AMP in the cytosol. L-serine:tRNASec ligase (AMP-forming), encoded by gp_EGV__NINE____THREE____ZERO____THREE____ONE______FOUR____SIX______ONE__ or gp_EGV__NINE____THREE____ZERO____THREE____TWO______FOUR____SIX______ONE__ or gp_EGW__ONE____FIVE____ONE____THREE____FIVE______FOUR____SIX______ONE__.

fatty acid biosynthesis initiation II
- an acetyl-[acp] + a malonyl-[acp] + H+ => a soluble [acyl-carrier protein] + an acetoacetyl-[acp] + CO2 in the cytosol. acetoacetyl-[acp] synthase, encoded by gp_EGV__NINE____TWO____TWO____SIX____ONE______FOUR____SIX______ONE__.

superpathway of fatty acid biosynthesis initiation (E. coli)
- an acetyl-[acp] + a malonyl-[acp] + H+ => a soluble [acyl-carrier protein] + an acetoacetyl-[acp] + CO2 in the cytosol. acetoacetyl-[acp] synthase, encoded by gp_EGV__NINE____TWO____TWO____SIX____ONE______FOUR____SIX______ONE__.

fatty acid biosynthesis initiation III
- an acetyl-[acp] + a malonyl-[acp] + H+ => a soluble [acyl-carrier protein] + an acetoacetyl-[acp] + CO2 in the cytosol. acetoacetyl-[acp] synthase, encoded by gp_EGV__NINE____TWO____TWO____SIX____ONE______FOUR____SIX______ONE__.

tRNA splicing II
- a polycistronic tRNA precursor => a 5'-half-tRNA molecule with a 2',3'-cyclic phosphate end + a 3'-half-tRNA molecule with a 5'-OH end + a tRNA intron with a 2',3'-cyclic phosphate and a 5'-hydroxyl terminus in the cytosol. tRNA-splicing endonuclease subunit Sen2, encoded by gp_EGW__ONE____TWO____SIX____TWO____ZERO______FOUR____SIX______ONE__.

tRNA splicing I
- a polycistronic tRNA precursor => a 5'-half-tRNA molecule with a 2',3'-cyclic phosphate end + a 3'-half-tRNA molecule with a 5'-OH end + a tRNA intron with a 2',3'-cyclic phosphate and a 5'-hydroxyl terminus in the cytosol. tRNA-splicing endonuclease subunit Sen2, encoded by gp_EGW__ONE____TWO____SIX____TWO____ZERO______FOUR____SIX______ONE__.

fructose 2,6-bisphosphate biosynthesis
- β-D-fructose 2,6-bisphosphate + H2O => phosphate + β-D-fructofuranose 6-phosphate in the cytosol. fructose-2,6-bisphosphatase, encoded by gp_EGV__NINE____EIGHT____ZERO____FIVE____FOUR______FOUR____SIX______ONE__ or gp_EGW__ZERO____ZERO____NINE____FIVE____NINE______FOUR____SIX______ONE__ or gp_EGV__NINE____EIGHT____FOUR____NINE____EIGHT______FOUR____SIX______ONE__ or gp_EGV__NINE____TWO____ONE____THREE____FIVE______FOUR____SIX______ONE__ or gp_EGV__NINE____FIVE____ZERO____EIGHT____ZERO______FOUR____SIX______ONE__ or gp_EGW__ZERO____TWO____THREE____ONE____FIVE______FOUR____SIX______ONE__.
- ATP + β-D-fructofuranose 6-phosphate => β-D-fructose 2,6-bisphosphate + ADP + H+ in the cytosol. fructose-6P, 2 kinase, encoded by gp_EGV__NINE____FIVE____ZERO____EIGHT____ZERO______FOUR____SIX______ONE__ or gp_EGW__ZERO____TWO____THREE____ONE____FIVE______FOUR____SIX______ONE__ or gp_EGW__ZERO____ZERO____NINE____FIVE____NINE______FOUR____SIX______ONE__ or gp_EGV__NINE____TWO____ONE____THREE____FIVE______FOUR____SIX______ONE__.

phosphatidylcholine resynthesis via glycerophosphocholine
- sn-glycero-3-phosphocholine + H2O => sn-glycerol 3-phosphate + choline + H+ in the cytosol. glycerophosphocholine phosphodiesterase, encoded by gp_EGW__ZERO____TWO____TWO____TWO____SEVEN______FOUR____SIX______ONE__ or gp_EGW__ZERO____TWO____TWO____TWO____EIGHT______FOUR____SIX______ONE__ or gp_EGV__NINE____TWO____THREE____NINE____EIGHT______FOUR____SIX______ONE__ or gp_EGW__ONE____FIVE____THREE____TWO____FOUR______FOUR____SIX______ONE__.
- a 1,2-diacyl-sn-glycerol + CDP-choline <=> a phosphatidylcholine + CMP + H+ in the cytosol. diacylglycerol cholinephosphotransferase, encoded by gp_EGV__NINE____THREE____THREE____ONE____THREE______FOUR____SIX______ONE__ or gp_EGW__ZERO____THREE____FIVE____THREE____SIX______FOUR____SIX______ONE__ or gp_EGW__ZERO____TWO____FOUR____SEVEN____TWO______FOUR____SIX______ONE__.

protein N-glycosylation processing phase (yeast)
- Glc3Man9GlcNAc2-[protein] + H2O => Glc2Man9GlcNAc2-[protein] + β-D-glucopyranose in the cytosol. mannosyl-oligosaccharide α-1,2-glucosidase, encoded by gp_EGW__ONE____ONE____SEVEN____NINE____EIGHT______FOUR____SIX______ONE__.

chitin degradation III (Serratia)
- chitin + H2O => 2 a chitodextrin in the cytosol. endochitinase, encoded by gp_EGW__ONE____FOUR____TWO____EIGHT____FIVE______FOUR____SIX______ONE__ or gp_EGW__ZERO____TWO____ONE____FOUR____SEVEN______FOUR____SIX______ONE__ or gp_EGV__NINE____EIGHT____SIX____ZERO____NINE______FOUR____SIX______ONE__ or gp_EGW__ONE____TWO____ZERO____TWO____SEVEN______FOUR____SIX______ONE__ or gp_EGW__ZERO____THREE____SIX____FOUR____NINE______FOUR____SIX______ONE__ or gp_EGW__ZERO____FIVE____FIVE____FIVE____FIVE______FOUR____SIX______ONE__ or gp_EGW__ZERO____THREE____SIX____FIVE____ZERO______FOUR____SIX______ONE__.
- N,N'-diacetylchitobiose + H2O => 2 N-acetyl-D-glucosamine in the cytosol. N,N'-diacetylchitobiose β-N-acetylglucosaminidase, encoded by gp_EGW__ZERO____THREE____TWO____SIX____THREE______FOUR____SIX______ONE__ or gp_EGW__ZERO____THREE____TWO____SIX____ONE______FOUR____SIX______ONE__ or gp_EGW__ZERO____EIGHT____EIGHT____TWO____SEVEN______FOUR____SIX______ONE__ or gp_EGW__ONE____FOUR____TWO____EIGHT____FIVE______FOUR____SIX______ONE__ or gp_EGW__ZERO____SIX____TWO____NINE____EIGHT______FOUR____SIX______ONE__ or gp_EGW__ZERO____EIGHT____TWO____THREE____EIGHT______FOUR____SIX______ONE__ or gp_EGW__ONE____FIVE____ZERO____ONE____SIX______FOUR____SIX______ONE__ or gp_EGW__ZERO____THREE____SIX____FOUR____NINE______FOUR____SIX______ONE__ or gp_EGV__NINE____THREE____FIVE____NINE____THREE______FOUR____SIX______ONE__ or gp_EGV__NINE____EIGHT____TWO____FOUR____ONE______FOUR____SIX______ONE__ or gp_EGW__ZERO____FOUR____FIVE____TWO____TWO______FOUR____SIX______ONE__.

D-galactosamine and N-acetyl-D-galactosamine degradation
- H2O + N-acetyl-D-galactosamine 6-phosphate => D-galactosamine 6-phosphate + acetate in the cytosol. N-acetylglucosamine-6-phosphate deacetylase, encoded by gp_EGW__ZERO____NINE____SEVEN____FIVE____NINE______FOUR____SIX______ONE__ or gp_EGW__ZERO____NINE____SEVEN____FIVE____EIGHT______FOUR____SIX______ONE__.

N-acetyl-D-galactosamine degradation
- H2O + N-acetyl-D-galactosamine 6-phosphate => D-galactosamine 6-phosphate + acetate in the cytosol. N-acetylglucosamine-6-phosphate deacetylase, encoded by gp_EGW__ZERO____NINE____SEVEN____FIVE____NINE______FOUR____SIX______ONE__ or gp_EGW__ZERO____NINE____SEVEN____FIVE____EIGHT______FOUR____SIX______ONE__.

urate conversion to allantoin III
- (S)-5-hydroxyisourate + H2O => (S)-2-oxo-4-hydroxy-4-carboxy-5-ureidoimidazoline + H+ in the cytosol. 5-hydroxyisourate hydrolase, encoded by gp_EGW__ZERO____SEVEN____SEVEN____FOUR____FIVE______FOUR____SIX______ONE__.
- H+ + (S)-2-oxo-4-hydroxy-4-carboxy-5-ureidoimidazoline => (S)-(+)-allantoin + CO2 in the cytosol. 5-hydroxy-2-oxo-4-ureido-2,5-dihydro-1H imidazole-5-carboxylate decarboxylase, encoded by gp_EGV__NINE____THREE____THREE____SIX____EIGHT______FOUR____SIX______ONE__.

urate conversion to allantoin II
- (S)-5-hydroxyisourate + H2O => (S)-2-oxo-4-hydroxy-4-carboxy-5-ureidoimidazoline + H+ in the cytosol. 5-hydroxyisourate hydrolase, encoded by gp_EGW__ZERO____SEVEN____SEVEN____FOUR____FIVE______FOUR____SIX______ONE__.
- H+ + (S)-2-oxo-4-hydroxy-4-carboxy-5-ureidoimidazoline => (S)-(+)-allantoin + CO2 in the cytosol. 5-hydroxy-2-oxo-4-ureido-2,5-dihydro-1H imidazole-5-carboxylate decarboxylase, encoded by gp_EGV__NINE____THREE____THREE____SIX____EIGHT______FOUR____SIX______ONE__.

vitamin E biosynthesis (tocopherols)
- 3-(4-hydroxyphenyl)pyruvate + oxygen => CO2 + homogentisate in the cytosol. 4-hydroxyphenylpyruvate dioxygenase, encoded by gp_EGW__ZERO____SEVEN____FOUR____SEVEN____ZERO______FOUR____SIX______ONE__.

plastoquinol-9 biosynthesis I
- 3-(4-hydroxyphenyl)pyruvate + oxygen => CO2 + homogentisate in the cytosol. 4-hydroxyphenylpyruvate dioxygenase, encoded by gp_EGW__ZERO____SEVEN____FOUR____SEVEN____ZERO______FOUR____SIX______ONE__.

NADH repair
- (R)-NADHX => (S)-NADHX in the cytosol. NADHX epimerase, encoded by gp_EGW__ZERO____SEVEN____ZERO____FOUR____NINE______FOUR____SIX______ONE__.
- ATP + (S)-NADHX => H+ + phosphate + NADH + ADP in the cytosol. ATP-dependent NADH-hydrate dehydratase, encoded by gp_EGW__ZERO____THREE____EIGHT____FOUR____ONE______FOUR____SIX______ONE__.